One subsystem of iCTH665 (maranasgroup/iCTH669), a genome-scale metabolic model of an organism or community that the file does not name: 3 reactions and 3 genes.
The model file names no subsystems; reactions are grouped by the subsystem or pathway that their identifiers have in BiGG, VMH, KEGG or MetaCyc, so a group may be only a fragment of its pathway.

- 5 Fluorouridine c + ATP_c -> 5 Fluorouridine monophosphate c + ADP_c + H plus c in the cytosol. 5-fluorouracil phosphoribosyltransferase (EC 2.7.1.48), encoded by GenBank_TGS_domain__containing_protein_Clo1313_1891.
- 6 Thioinosine 5 monophosphate c + H2O_c + NAD_c -> 6 Thioxanthine 5 monophosphate c + H plus c + NADH_c in the cytosol. 6-thioinosine 5'-monophosphate:NAD oxidoreductase (EC 1.1.1.205), encoded by GenBank_IMP_dehydrogenase_Clo1313_1542.
- 6 Thioxanthine 5 monophosphate c + ATP_c + L Glutamine c + H2O_c -> 6 Thioguanosine monophosphate c + AMP_c + L Glutamate c + 2 H plus c + PPi_c in the cytosol. 6-thioxanthine 5'-monophosphate:L-glutamine amido-ligase (EC 6.3.5.2), encoded by GenBank_GMP_synthase,_large_subunit_Clo1313_1846.

Genes: GenBank_TGS_domain__containing_protein_Clo1313_1891, GenBank_IMP_dehydrogenase_Clo1313_1542, GenBank_GMP_synthase,_large_subunit_Clo1313_1846

Subsystem: Drug metabolism - other enzymes